One subsystem of universe_draft (cdanielmachado/carveme), a genome-scale metabolic model of an organism or community that the file does not name: 10 reactions.
The model file names no subsystems; reactions are grouped by the subsystem or pathway that their identifiers have in BiGG, VMH, KEGG or MetaCyc, so a group may be only a fragment of its pathway.

- 2 Hydrogen peroxide ⇌ 2 H2O + O2 in the cytosol. Catalase (EC 1.11.1.6), no gene assigned.
- 2 Hydrogen peroxide ⇌ 2 H2O + O2 in the mitochondria. Catalase (EC 1.11.1.6), no gene assigned.
- 2 H+ + Hydrogen peroxide + 2 Ferrocytochrome c-553 ⇌ 2 H2O + 2 Ferricytochrome c-553 in the cytosol. CCP (EC 1.11.1.5), no gene assigned.
- 2 Reduced glutathione + 12HPET c ⇌ Oxidized glutathione + H2O + 12harachd r in the cytosol. HPETOX, no gene assigned.
- O2 + Ferrocytochrome C ⇌ Ferricytochrome c + Superoxide anion in the mitochondria. LSOProd, no gene assigned.
- 2 H+ + 2 Superoxide anion ⇌ Hydrogen peroxide + O2 in the mitochondria. Superoxide dismutase (EC 1.15.1.1), no gene assigned.
- 2 H+ + 2 Superoxide anion ⇌ Hydrogen peroxide + O2 in the cytosol. Superoxide dismutase (EC 1.15.1.1), no gene assigned.
- 2 H+ + 2 Superoxide anion ⇌ Hydrogen peroxide + O2 in the extracellular space. Superoxide dismutase, extracellular (EC 1.15.1.1), no gene assigned.
- 2 H+ + 2 Superoxide anion ⇌ Hydrogen peroxide + O2 in the nucleus. Superoxide dismutase, nuclear (EC 1.15.1.1), no gene assigned.
- 2 H+ + 2 Superoxide anion ⇌ Hydrogen peroxide + O2 in the peroxisome/glyoxysome. Superoxide dismutase, peroxisome (EC 1.15.1.1), no gene assigned.

Subsystem: ROS Detoxification